2-Oxocarboxylic acid metabolism - Bacillus caldolyticus
KEGG pathway bcal01210
Organism: Bacillus caldolyticus (Prokaryotes > Bacteria > Bacilli > Geobacillus)
Derived from the reference map by orthology, which does not show that the pathway is active here.
Class: Pathway map

Valine/isoleucine biosynthesis, pyruvate => valine / 2-oxobutanoate => isoleucine (module M00019, complete in this genome):
Step 1: Pyruvate => (S)-2-Acetolactate. (S)-2-Acetolactate + CO2 <=> 2 Pyruvate (R00226, EC 2.2.1.6). Catalysed by acetolactate synthase I/II/III large subunit: CWI35_08235, ilvB (CWI35_14940); acetolactate synthase I/III small subunit: CWI35_14945.
Step 2: (S)-2-Acetolactate <=> 3-Hydroxy-3-methyl-2-oxobutanoic acid (R05071, EC 1.1.1.86). Catalysed by ketol-acid reductoisomerase: CWI35_14950.
Step 3: 3-Hydroxy-3-methyl-2-oxobutanoic acid => (R)-2,3-Dihydroxy-3-methylbutanoate. (R)-2,3-Dihydroxy-3-methylbutanoate + NADP+ <=> 3-Hydroxy-3-methyl-2-oxobutanoic acid + NADPH + H+ (R04440, EC 1.1.1.86). Catalysed by ketol-acid reductoisomerase: CWI35_14950.
* Alternative to steps 2-3: (S)-2-Acetolactate => (R)-2,3-Dihydroxy-3-methylbutanoate. (R)-2,3-Dihydroxy-3-methylbutanoate + NADP+ <=> (S)-2-Acetolactate + NADPH + H+ (R04439, EC 1.1.1.86). Catalysed by ketol-acid reductoisomerase: CWI35_14950.
Step 4: (R)-2,3-Dihydroxy-3-methylbutanoate => 3-Methyl-2-oxobutanoic acid. (R)-2,3-Dihydroxy-3-methylbutanoate <=> 3-Methyl-2-oxobutanoic acid + H2O (R04441, EC 4.2.1.9). Catalysed by dihydroxy-acid dehydratase: ilvD (CWI35_00190).
Step 5: 3-Methyl-2-oxobutanoic acid <=> L-Valine. L-Valine + 2-Oxoglutarate <=> 3-Methyl-2-oxobutanoic acid + L-Glutamate (R01214, EC 2.6.1.42). Catalysed by branched-chain amino acid aminotransferase: CWI35_14930.
Step 6: New starting compound: 2-Oxobutanoate => (S)-2-Aceto-2-hydroxybutanoate. Pyruvate + 2-Oxobutanoate <=> (S)-2-Aceto-2-hydroxybutanoate + CO2 (R08648, EC 2.2.1.6). Catalysed by acetolactate synthase I/II/III large subunit: CWI35_08235, ilvB; acetolactate synthase I/III small subunit: CWI35_14945.
Step 7: (S)-2-Aceto-2-hydroxybutanoate <=> (R)-3-Hydroxy-3-methyl-2-oxopentanoate (R05069, EC 1.1.1.86). Catalysed by ketol-acid reductoisomerase: CWI35_14950.
Step 8: (R)-3-Hydroxy-3-methyl-2-oxopentanoate => (R)-2,3-Dihydroxy-3-methylpentanoate. (R)-2,3-Dihydroxy-3-methylpentanoate + NADP+ <=> (R)-3-Hydroxy-3-methyl-2-oxopentanoate + NADPH + H+ (R05068, EC 1.1.1.86). Catalysed by ketol-acid reductoisomerase: CWI35_14950.
Step 9: (R)-2,3-Dihydroxy-3-methylpentanoate => (S)-3-Methyl-2-oxopentanoic acid. (R)-2,3-Dihydroxy-3-methylpentanoate <=> (S)-3-Methyl-2-oxopentanoic acid + H2O (R05070, EC 4.2.1.9). Catalysed by dihydroxy-acid dehydratase: ilvD.
Step 10: (S)-3-Methyl-2-oxopentanoic acid <=> L-Isoleucine. L-Isoleucine + 2-Oxoglutarate <=> (S)-3-Methyl-2-oxopentanoic acid + L-Glutamate (R02199, EC 2.6.1.42). Catalysed by branched-chain amino acid aminotransferase: CWI35_14930.

Citrate cycle, first carbon oxidation, oxaloacetate => 2-oxoglutarate (module M00010, complete in this genome):
Step 1: Oxaloacetate + Acetyl-CoA => Citrate. Citrate + CoA <=> Acetyl-CoA + H2O + Oxaloacetate (R00351, EC 2.3.3.1, 2.3.3.5). Catalysed by citrate synthase: CWI35_14520.
Step 2: Citrate => Isocitrate. Citrate <=> cis-Aconitate + H2O (R01325, EC 4.2.1.3). Catalysed by aconitate hydratase: acnA (CWI35_03480). Then: Isocitrate <=> cis-Aconitate + H2O (R01900, EC 4.2.1.3). Catalysed by aconitate hydratase: acnA. Alternatively: Citrate <=> Isocitrate (R01324, EC 4.2.1.3). Catalysed by aconitate hydratase: acnA.
Step 3: Isocitrate => 2-Oxoglutarate. Isocitrate + NADP+ <=> Oxalosuccinate + NADPH + H+ (R01899, EC 1.1.1.42). Catalysed by isocitrate dehydrogenase: CWI35_14525. Then: Oxalosuccinate <=> 2-Oxoglutarate + CO2 (R00268, EC 1.1.1.42). Catalysed by isocitrate dehydrogenase: CWI35_14525. Alternatively: Isocitrate + NADP+ <=> 2-Oxoglutarate + CO2 + NADPH + H+ (R00267, EC 1.1.1.42). Catalysed by isocitrate dehydrogenase: CWI35_14525.

Ornithine biosynthesis, glutamate => ornithine (module M00028, complete in this genome):
Step 1: L-Glutamate => N-Acetyl-L-glutamate. Acetyl-CoA + L-Glutamate <=> CoA + N-Acetyl-L-glutamate (R00259, EC 2.3.1.1). Catalysed by glutamate N-acetyltransferase / amino-acid N-acetyltransferase: CWI35_06235.
Step 2: N-Acetyl-L-glutamate => N-Acetyl-L-glutamate 5-phosphate. ATP + N-Acetyl-L-glutamate <=> ADP + N-Acetyl-L-glutamate 5-phosphate (R02649, EC 2.7.2.8). Catalysed by acetylglutamate kinase: argB (CWI35_06230).
Step 3: N-Acetyl-L-glutamate 5-phosphate => N-Acetyl-L-glutamate 5-semialdehyde. N-Acetyl-L-glutamate 5-semialdehyde + Orthophosphate + NADP+ <=> N-Acetyl-L-glutamate 5-phosphate + NADPH + H+ (R03443, EC 1.2.1.38). Catalysed by N-acetyl-gamma-glutamyl-phosphate reductase: CWI35_06240.
Step 4: N-Acetyl-L-glutamate 5-semialdehyde => N-Acetylornithine. N-Acetylornithine + 2-Oxoglutarate <=> N-Acetyl-L-glutamate 5-semialdehyde + L-Glutamate (R02283, EC 2.6.1.11). Catalysed by acetylornithine/N-succinyldiaminopimelate aminotransferase: CWI35_06225.
Step 5: N-Acetylornithine => L-Ornithine. N-Acetylornithine + L-Glutamate <=> L-Ornithine + N-Acetyl-L-glutamate (R02282, EC 2.3.1.35). Catalysed by glutamate N-acetyltransferase / amino-acid N-acetyltransferase: CWI35_06235.

Leucine biosynthesis, 2-oxoisovalerate => 2-oxoisocaproate (module M00432, complete in this genome):
Step 1: 3-Methyl-2-oxobutanoic acid + Acetyl-CoA => alpha-Isopropylmalate. alpha-Isopropylmalate + CoA <=> Acetyl-CoA + 3-Methyl-2-oxobutanoic acid + H2O (R01213, EC 2.3.3.13). Catalysed by 2-isopropylmalate synthase: CWI35_14955.
Step 2: alpha-Isopropylmalate => (2R,3S)-3-Isopropylmalate. alpha-Isopropylmalate <=> 2-Isopropylmaleate + H2O (R03968, EC 4.2.1.33). Catalysed by 3-isopropylmalate/(R)-2-methylmalate dehydratase large subunit: leuC (CWI35_14965); 3-isopropylmalate/(R)-2-methylmalate dehydratase small subunit: leuD (CWI35_14970). Then: (2R,3S)-3-Isopropylmalate <=> 2-Isopropylmaleate + H2O (R04001, EC 4.2.1.33). Catalysed by 3-isopropylmalate/(R)-2-methylmalate dehydratase large subunit: leuC; 3-isopropylmalate/(R)-2-methylmalate dehydratase small subunit: leuD.
Step 3: (2R,3S)-3-Isopropylmalate => 4-Methyl-2-oxopentanoate. (2R,3S)-3-Isopropylmalate + NAD+ <=> (2S)-2-Isopropyl-3-oxosuccinate + NADH + H+ (R04426, EC 1.1.1.85). Catalysed by 3-isopropylmalate dehydrogenase: leuB (CWI35_14960). Then: 4-Methyl-2-oxopentanoate + CO2 <=> (2S)-2-Isopropyl-3-oxosuccinate (R01652). Non-enzymatic.

Isoleucine biosynthesis, pyruvate => 2-oxobutanoate (module M00535, partly present):
Step 1: Pyruvate => (R)-2-Methylmalate. Reaction R07399. No gene is listed for this step.
Step 2: (R)-2-Methylmalate => 2-Methylmaleate. (R)-2-Methylmalate <=> 2-Methylmaleate + H2O (R03896, EC 4.2.1.35). Catalysed by 3-isopropylmalate/(R)-2-methylmalate dehydratase large subunit: leuC; 3-isopropylmalate/(R)-2-methylmalate dehydratase small subunit: leuD.
Step 3: 2-Methylmaleate => D-erythro-3-Methylmalate. 2-Methylmaleate + H2O <=> D-erythro-3-Methylmalate (R03898, EC 4.2.1.35). Catalysed by 3-isopropylmalate/(R)-2-methylmalate dehydratase large subunit: leuC; 3-isopropylmalate/(R)-2-methylmalate dehydratase small subunit: leuD.
Step 4: D-erythro-3-Methylmalate => 2-Oxobutanoate. 2-Oxobutanoate + CO2 + NADH + H+ <=> D-erythro-3-Methylmalate + NAD+ (R00994, EC 1.1.1.85). Catalysed by 3-isopropylmalate dehydrogenase: leuB.

Further reactions:
* L-Aspartate => 4-Phospho-L-aspartate. ATP + L-Aspartate <=> ADP + 4-Phospho-L-aspartate (R00480, EC 2.7.2.4). Catalysed by aspartate kinase: CWI35_03865, CWI35_11930.
* 4-Phospho-L-aspartate => L-Aspartate 4-semialdehyde. L-Aspartate 4-semialdehyde + Orthophosphate + NADP+ <=> 4-Phospho-L-aspartate + NADPH + H+ (R02291, EC 1.2.1.11). Catalysed by aspartate-semialdehyde dehydrogenase: asd (CWI35_03870).
* Links 2-Oxoglutarate + L-Phenylalanine and L-Glutamate + Phenylpyruvate. L-Phenylalanine + 2-Oxoglutarate <=> Phenylpyruvate + L-Glutamate (R00694, EC 2.6.1.1). Catalysed by aspartate aminotransferase: CWI35_17575.
* Links 2-Oxoglutarate + L-Tyrosine and L-Glutamate + 3-(4-Hydroxyphenyl)pyruvate. L-Tyrosine + 2-Oxoglutarate <=> 3-(4-Hydroxyphenyl)pyruvate + L-Glutamate (R00734, EC 2.6.1.1). Catalysed by aspartate aminotransferase: CWI35_17575.
* 2-Oxoglutarate => Succinyl-CoA. 2 Reduced ferredoxin + Succinyl-CoA + CO2 + 2 H+ <=> 2 Oxidized ferredoxin + 2-Oxoglutarate + CoA (R01197, EC 1.2.7.11, 1.2.7.3). Catalysed by 2-oxoglutarate/2-oxoacid ferredoxin oxidoreductase subunit alpha: CWI35_03720; 2-oxoglutarate/2-oxoacid ferredoxin oxidoreductase subunit beta: CWI35_03715.
* 2-Oxoglutarate => Succinyl-CoA. 2-Oxoglutarate + CoA + NAD+ <=> Succinyl-CoA + CO2 + NADH + H+ (R08549, EC 1.2.1.105). Catalysed by 2-oxoglutarate dehydrogenase E1 component: CWI35_05110; dihydrolipoyl dehydrogenase: lpdA (CWI35_04920), lpdA (CWI35_16520); 2-oxoglutarate dehydrogenase E2 component (dihydrolipoamide succinyltransferase): CWI35_05105.
* 2-Oxoadipate => Glutaryl-CoA. 2-Oxoadipate + CoA + NAD+ <=> Glutaryl-CoA + CO2 + NADH + H+ (R01933, EC 1.2.1.-). Catalysed by dihydrolipoyl dehydrogenase: lpdA; 2-oxoglutarate dehydrogenase E2 component (dihydrolipoamide succinyltransferase): CWI35_05105.
* Pyruvate => Acetyl-CoA. Pyruvate + CoA + NAD+ <=> Acetyl-CoA + CO2 + NADH + H+ (R00209, EC 1.2.1.104). Catalysed by pyruvate dehydrogenase E1 component subunit alpha: pdhA (CWI35_04935), pdhA (CWI35_11765); pyruvate dehydrogenase E1 component subunit beta: CWI35_04930; dihydrolipoyl dehydrogenase: lpdA; pyruvate dehydrogenase E2 component (dihydrolipoyllysine-residue acetyltransferase): CWI35_04925, CWI35_11760.
* Pyruvate => Acetyl-CoA. 2 Reduced ferredoxin + Acetyl-CoA + CO2 + 2 H+ <=> 2 Oxidized ferredoxin + Pyruvate + CoA (R01196, EC 1.2.7.11). Catalysed by 2-oxoglutarate/2-oxoacid ferredoxin oxidoreductase subunit alpha: CWI35_03720; 2-oxoglutarate/2-oxoacid ferredoxin oxidoreductase subunit beta: CWI35_03715.
* 3-Methyl-2-oxobutanoic acid => 2-Methylpropanoyl-CoA. 3-Methyl-2-oxobutanoic acid + CoA + NAD+ <=> 2-Methylpropanoyl-CoA + CO2 + NADH + H+ (R01210, EC 1.2.1.25). Catalysed by 2-oxoisovalerate dehydrogenase E1 component subunit alpha: pdhA (CWI35_00285), CWI35_16525; 2-oxoisovalerate dehydrogenase E1 component subunit beta: CWI35_00290, CWI35_16530; dihydrolipoyl dehydrogenase: lpdA; 2-oxoisovalerate dehydrogenase E2 component (dihydrolipoyl transacylase): CWI35_16535.
* 2-Oxobutanoate <=> (S)-2-Aminobutanoate. (S)-2-Aminobutanoate + 2-Oxoglutarate <=> 2-Oxobutanoate + L-Glutamate (R10991, EC 2.6.1.42). Catalysed by branched-chain amino acid aminotransferase: CWI35_14930.
* (S)-3-Methyl-2-oxopentanoic acid => (S)-2-Methylbutanoyl-CoA. (S)-3-Methyl-2-oxopentanoic acid + CoA + NAD+ <=> (S)-2-Methylbutanoyl-CoA + CO2 + NADH + H+ (R03171, EC 1.2.1.25). Catalysed by 2-oxoisovalerate dehydrogenase E1 component subunit alpha: pdhA, CWI35_16525; 2-oxoisovalerate dehydrogenase E1 component subunit beta: CWI35_00290, CWI35_16530; dihydrolipoyl dehydrogenase: lpdA; 2-oxoisovalerate dehydrogenase E2 component (dihydrolipoyl transacylase): CWI35_16535.
* Oxaloacetate <=> L-Aspartate. L-Aspartate + 2-Oxoglutarate <=> Oxaloacetate + L-Glutamate (R00355, EC 2.6.1.1). Catalysed by aspartate aminotransferase: CWI35_17575.
* alpha-Isopropylmalate => (2R,3S)-3-Isopropylmalate. (2R,3S)-3-Isopropylmalate <=> alpha-Isopropylmalate (R10170, EC 4.2.1.33). Catalysed by 3-isopropylmalate/(R)-2-methylmalate dehydratase large subunit: leuC; 3-isopropylmalate/(R)-2-methylmalate dehydratase small subunit: leuD.
* (2R,3S)-3-Isopropylmalate => 4-Methyl-2-oxopentanoate. (2R,3S)-3-Isopropylmalate + NAD+ <=> 4-Methyl-2-oxopentanoate + CO2 + NADH + H+ (R10052, EC 1.1.1.85). Catalysed by 3-isopropylmalate dehydrogenase: leuB.
* 4-Methyl-2-oxopentanoate <=> L-Leucine. L-Leucine + 2-Oxoglutarate <=> 4-Methyl-2-oxopentanoate + L-Glutamate (R01090, EC 2.6.1.42). Catalysed by branched-chain amino acid aminotransferase: CWI35_14930.
* 4-Methyl-2-oxopentanoate => 3-Methylbutanoyl-CoA. 4-Methyl-2-oxopentanoate + CoA + NAD+ <=> 3-Methylbutanoyl-CoA + CO2 + NADH + H+ (R01651, EC 1.2.1.25). Catalysed by 2-oxoisovalerate dehydrogenase E1 component subunit alpha: pdhA, CWI35_16525; 2-oxoisovalerate dehydrogenase E1 component subunit beta: CWI35_00290, CWI35_16530; dihydrolipoyl dehydrogenase: lpdA; 2-oxoisovalerate dehydrogenase E2 component (dihydrolipoyl transacylase): CWI35_16535.
* 2-(2'-Methylthio)ethylmalic acid <=> 3-(2'-Methylthio)ethylmalic acid (R08620, EC 4.2.1.170). Catalysed by 3-isopropylmalate/(R)-2-methylmalate dehydratase large subunit: leuC.
* Links 2-Oxo-5-methylthiopentanoic acid and Homomethionine. 2-Oxo-5-methylthiopentanoic acid + L-Amino acid <=> Homomethionine + 2-Oxo acid (R08622, EC 2.6.1.-). Catalysed by branched-chain amino acid aminotransferase: CWI35_14930.
* 2-(3'-Methylthio)propylmalic acid <=> 3-(3'-Methylthio)propylmalic acid (R08624, EC 4.2.1.170). Catalysed by 3-isopropylmalate/(R)-2-methylmalate dehydratase large subunit: leuC.
* Links 2-Oxo-6-methylthiohexanoic acid and Dihomomethionine. 2-Oxo-6-methylthiohexanoic acid + L-Amino acid <=> Dihomomethionine + 2-Oxo acid (R08626, EC 2.6.1.-). Catalysed by branched-chain amino acid aminotransferase: CWI35_14930.
* 2-(4'-Methylthio)butylmalic acid <=> 3-(4'-Methylthio)butylmalic acid (R08628, EC 4.2.1.170). Catalysed by 3-isopropylmalate/(R)-2-methylmalate dehydratase large subunit: leuC.
* 2-(5'-Methylthio)pentylmalic acid <=> 3-(5'-Methylthio)pentylmalic acid (R08634, EC 4.2.1.170). Catalysed by 3-isopropylmalate/(R)-2-methylmalate dehydratase large subunit: leuC.
* 2-(6'-Methylthio)hexylmalic acid <=> 3-(6'-Methylthio)hexylmalic acid (R08641, EC 4.2.1.170). Catalysed by 3-isopropylmalate/(R)-2-methylmalate dehydratase large subunit: leuC.
* 2-(7'-Methylthio)heptylmalic acid <=> 3-(7'-Methylthio)heptylmalic acid (R08645, EC 4.2.1.170). Catalysed by 3-isopropylmalate/(R)-2-methylmalate dehydratase large subunit: leuC.

Modules complete in this genome:
* Valine/isoleucine biosynthesis, pyruvate => valine / 2-oxobutanoate => isoleucine (M00019)
* Ornithine biosynthesis, glutamate => ornithine (M00028)
* Citrate cycle, first carbon oxidation, oxaloacetate => 2-oxoglutarate (M00010)
* Citrate cycle, second carbon oxidation, 2-oxoglutarate => oxaloacetate (M00011)
* Leucine biosynthesis, 2-oxoisovalerate => 2-oxoisocaproate (M00432)
* Pyruvate oxidation, pyruvate => acetyl-CoA (M00307)
